EMBL GEMs Xanthomonas massiliensis SN8: Pyruvate metabolism
Organism: Xanthomonas massiliensis SN8
11 reactions and 15 genes.
The model file names no subsystems; reactions are grouped by the subsystem or pathway that their identifiers have in BiGG, VMH, KEGG or MetaCyc, so a group may be only a fragment of its pathway.

reaction | equation | compartment | EC | gene rule | PMID
Acetyl-CoA synthetase | Acetate + ATP + CoA -> Acetyl-CoA + AMP + Diphosphate | cytosol | 6.2.1.1 | WP_066092590.1 | -
Acetaldehyde dehydrogenase (acetylating) | Acetaldehyde + CoA + NAD+ <-> Acetyl-CoA + H+ + NADH | cytosol | 1.2.1.10 | WP_066093573.1 | -
Succinyl-CoA:acetate CoA transferase | Acetate + Succinyl-CoA <-> Acetyl-CoA + Succinate | cytosol | 2.8.3.18 | WP_066091618.1 | -
Aldose reductase (acetol) | Acetol + H+ + NADPH -> (S)-Propane-1,2-diol + NADP+ | cytosol | - | - | -
D-Lactaldehyde NAD+ oxidoreductase (glutathione-formylating) | Reduced glutathione + D-Lactaldehyde + NAD+ <-> H+ + (R)-S-Lactoylglutathione + NADH | cytosol | - | WP_066093979.1 | -
D-lactate dehydrogenase | D-Lactate + NAD+ <-> H+ + NADH + Pyruvate | cytosol | 1.1.1.28 | WP_066097314.1 or WP_066098646.1 | -
Pyruvate flavodoxin oxidoreductase | CoA + H+ + Pyruvate + Flavodoxin (oxidized) - obsolete -> Acetyl-CoA + CO2 + Flavodoxin (reduced) - obsolete | cytosol | 1.2.7.-, 1.2.7.1 | (WP_066093912.1 and WP_066096161.1) or (WP_066093912.1 and WP_066096365.1) | -
Sodium transport out via ABC system | ATP [cytosol] + H2O [cytosol] + Sodium [cytosol] -> ADP [cytosol] + H+ [cytosol] + Phosphate [cytosol] + Sodium [extracellular space] | several | 3.6.3.15, 3.6.3.7 | WP_066091719.1 and WP_066091722.1 | -
Oxaloacetate decarboxylase | H+ + Oxaloacetate -> CO2 + Pyruvate | cytosol | 4.1.1.3 | WP_066096178.1 | -
Alcohol dehydrogenase  reverse rxn  acetaldehyde   ethanol | Acetaldehyde + H+ + NADH -> Ethanol + NAD+ | cytosol | 1.1.1.71 | WP_066097497.1 or WP_066098661.1 | -
Alcohol dehydrogenase (ethanol) | Ethanol + NAD+ <-> Acetaldehyde + H+ + NADH | cytosol | 1.1.1.71 | WP_066093979.1 or WP_066097497.1 or WP_066097993.1 or WP_066098661.1 | -